Biosynthesis of amino acids - Faecalibacterium duncaniae A2165
KEGG pathway fpra01230
Organism: Faecalibacterium duncaniae A2165 (Prokaryotes > Bacteria > Clostridia > Faecalibacterium)
Genes are placed on KEGG's reference pathway by orthology. The organism may not use every step.
Class: Pathway map

This map presents a modular architecture of the biosynthesis pathways of twenty amino acids, which may be viewed as consisting of the core part and its extensions. The core part is the KEGG module for conversion of three-carbon compounds from glyceraldehyde-3P to pyruvate, together with the pathways around serine and glycine. This KEGG module is the most conserved one in the KEGG MODULE database and is found in almost all the completely sequenced genomes. The extensions are the pathways containing the reaction modules RM001, RM033, RM032, and RM002 for biosynthesis of branched-chain amino acids (left) and basic amino acids (bottom), and the pathways for biosynthesis of histidine and aromatic amino acids (top right). It is interesting to note that the so-called essential amino acids that cannot be synthesized in human and other organisms generally appear in these extensions. Furthermore, the bottom extension of basic amino acids appears to be most divergent containing multiple pathways for lysine biosynthesis and multiple gene sets for arginine biosynthesis.

## Valine/isoleucine biosynthesis, pyruvate => valine / 2-oxobutanoate => isoleucine (module M00019, complete in this genome)
1. Pyruvate => (S)-2-Acetolactate. (S)-2-Acetolactate + CO2 <=> 2 Pyruvate (R00226, EC 2.2.1.6). Catalysed by acetolactate synthase I/II/III large subunit: ilvB (CG447_06305); acetolactate synthase I/III small subunit: CG447_06300.
2. (S)-2-Acetolactate <=> 3-Hydroxy-3-methyl-2-oxobutanoic acid (R05071, EC 1.1.1.86). Catalysed by ketol-acid reductoisomerase: CG447_06295.
3. 3-Hydroxy-3-methyl-2-oxobutanoic acid => (R)-2,3-Dihydroxy-3-methylbutanoate. (R)-2,3-Dihydroxy-3-methylbutanoate + NADP+ <=> 3-Hydroxy-3-methyl-2-oxobutanoic acid + NADPH + H+ (R04440, EC 1.1.1.86). Catalysed by ketol-acid reductoisomerase: CG447_06295.
* Alternative to steps 2-3: (S)-2-Acetolactate => (R)-2,3-Dihydroxy-3-methylbutanoate. (R)-2,3-Dihydroxy-3-methylbutanoate + NADP+ <=> (S)-2-Acetolactate + NADPH + H+ (R04439, EC 1.1.1.86). Catalysed by ketol-acid reductoisomerase: CG447_06295.
4. (R)-2,3-Dihydroxy-3-methylbutanoate => 3-Methyl-2-oxobutanoic acid. (R)-2,3-Dihydroxy-3-methylbutanoate <=> 3-Methyl-2-oxobutanoic acid + H2O (R04441, EC 4.2.1.9). Catalysed by dihydroxy-acid dehydratase: ilvD (CG447_06290).
5. 3-Methyl-2-oxobutanoic acid <=> L-Valine. L-Valine + 2-Oxoglutarate <=> 3-Methyl-2-oxobutanoic acid + L-Glutamate (R01214, EC 2.6.1.42). Catalysed by branched-chain amino acid aminotransferase: CG447_08665.
6. New starting compound: 2-Oxobutanoate => (S)-2-Aceto-2-hydroxybutanoate. Pyruvate + 2-Oxobutanoate <=> (S)-2-Aceto-2-hydroxybutanoate + CO2 (R08648, EC 2.2.1.6). Catalysed by acetolactate synthase I/II/III large subunit: ilvB; acetolactate synthase I/III small subunit: CG447_06300.
7. (S)-2-Aceto-2-hydroxybutanoate <=> (R)-3-Hydroxy-3-methyl-2-oxopentanoate (R05069, EC 1.1.1.86). Catalysed by ketol-acid reductoisomerase: CG447_06295.
8. (R)-3-Hydroxy-3-methyl-2-oxopentanoate => (R)-2,3-Dihydroxy-3-methylpentanoate. (R)-2,3-Dihydroxy-3-methylpentanoate + NADP+ <=> (R)-3-Hydroxy-3-methyl-2-oxopentanoate + NADPH + H+ (R05068, EC 1.1.1.86). Catalysed by ketol-acid reductoisomerase: CG447_06295.
9. (R)-2,3-Dihydroxy-3-methylpentanoate => (S)-3-Methyl-2-oxopentanoic acid. (R)-2,3-Dihydroxy-3-methylpentanoate <=> (S)-3-Methyl-2-oxopentanoic acid + H2O (R05070, EC 4.2.1.9). Catalysed by dihydroxy-acid dehydratase: ilvD.
10. (S)-3-Methyl-2-oxopentanoic acid <=> L-Isoleucine. L-Isoleucine + 2-Oxoglutarate <=> (S)-3-Methyl-2-oxopentanoic acid + L-Glutamate (R02199, EC 2.6.1.42). Catalysed by branched-chain amino acid aminotransferase: CG447_08665.

## Lysine biosynthesis, DAP aminotransferase pathway, aspartate => lysine (module M00527, complete in this genome)
1. L-Aspartate => 4-Phospho-L-aspartate. ATP + L-Aspartate <=> ADP + 4-Phospho-L-aspartate (R00480, EC 2.7.2.4). Catalysed by aspartate kinase: CG447_02560.
2. 4-Phospho-L-aspartate => L-Aspartate 4-semialdehyde. L-Aspartate 4-semialdehyde + Orthophosphate + NADP+ <=> 4-Phospho-L-aspartate + NADPH + H+ (R02291, EC 1.2.1.11). Catalysed by aspartate-semialdehyde dehydrogenase: asd (CG447_01310).
3. L-Aspartate 4-semialdehyde => (2S,4S)-4-Hydroxy-2,3,4,5-tetrahydrodipicolinate. L-Aspartate 4-semialdehyde + Pyruvate <=> (2S,4S)-4-Hydroxy-2,3,4,5-tetrahydrodipicolinate + H2O (R10147, EC 4.3.3.7). Catalysed by 4-hydroxy-tetrahydrodipicolinate synthase: CG447_01315.
4. (2S,4S)-4-Hydroxy-2,3,4,5-tetrahydrodipicolinate => 2,3,4,5-Tetrahydrodipicolinate. 2,3,4,5-Tetrahydrodipicolinate + NAD+ + H2O <=> (2S,4S)-4-Hydroxy-2,3,4,5-tetrahydrodipicolinate + NADH + H+ (R04198, EC 1.17.1.8). Catalysed by 4-hydroxy-tetrahydrodipicolinate reductase: CG447_01320. Alternatively: 2,3,4,5-Tetrahydrodipicolinate + NADP+ + H2O <=> (2S,4S)-4-Hydroxy-2,3,4,5-tetrahydrodipicolinate + NADPH + H+ (R04199, EC 1.17.1.8). Catalysed by 4-hydroxy-tetrahydrodipicolinate reductase: CG447_01320.
5. 2,3,4,5-Tetrahydrodipicolinate => LL-2,6-Diaminoheptanedioate. LL-2,6-Diaminoheptanedioate + 2-Oxoglutarate <=> 2,3,4,5-Tetrahydrodipicolinate + L-Glutamate + H2O (R07613, EC 2.6.1.83). Catalysed by LL-diaminopimelate aminotransferase: CG447_03590.
6. LL-2,6-Diaminoheptanedioate <=> meso-2,6-Diaminoheptanedioate (R02735, EC 5.1.1.7). Catalysed by diaminopimelate epimerase: CG447_03585.
7. meso-2,6-Diaminoheptanedioate => L-Lysine. meso-2,6-Diaminoheptanedioate <=> L-Lysine + CO2 (R00451, EC 4.1.1.20). Catalysed by diaminopimelate decarboxylase: CG447_02690.

## Histidine biosynthesis, PRPP => histidine (module M00026, complete in this genome)
1. 5-Phospho-alpha-D-ribose 1-diphosphate => 1-(5-Phospho-D-ribosyl)-ATP. 1-(5-Phospho-D-ribosyl)-ATP + Diphosphate <=> ATP + 5-Phospho-alpha-D-ribose 1-diphosphate (R01071, EC 2.4.2.17). Catalysed by ATP phosphoribosyltransferase: CG447_06760.
2. 1-(5-Phospho-D-ribosyl)-ATP => Phosphoribosyl-AMP. 1-(5-Phospho-D-ribosyl)-ATP + H2O <=> Phosphoribosyl-AMP + Diphosphate (R04035, EC 3.6.1.31). Catalysed by phosphoribosyl-AMP cyclohydrolase / phosphoribosyl-ATP pyrophosphohydrolase: CG447_06725.
3. Phosphoribosyl-AMP => 5-(5-Phospho-D-ribosylaminoformimino)-1-(5-phosphoribosyl)-imidazole-4-carboxamide. Phosphoribosyl-AMP + H2O <=> 5-(5-Phospho-D-ribosylaminoformimino)-1-(5-phosphoribosyl)-imidazole-4-carboxamide (R04037, EC 3.5.4.19). Catalysed by phosphoribosyl-AMP cyclohydrolase / phosphoribosyl-ATP pyrophosphohydrolase: CG447_06725.
4. 5-(5-Phospho-D-ribosylaminoformimino)-1-(5-phosphoribosyl)-imidazole-4-carboxamide <=> N-(5'-Phospho-D-1'-ribulosylformimino)-5-amino-1-(5''-phospho-D-ribosyl)-4-imidazolecarboxamide (R04640, EC 5.3.1.16). Catalysed by phosphoribosylformimino-5-aminoimidazole carboxamide ribotide isomerase: hisA (CG447_06735).
5. N-(5'-Phospho-D-1'-ribulosylformimino)-5-amino-1-(5''-phospho-D-ribosyl)-4-imidazolecarboxamide => D-erythro-1-(Imidazol-4-yl)glycerol 3-phosphate. N-(5'-Phospho-D-1'-ribulosylformimino)-5-amino-1-(5''-phospho-D-ribosyl)-4-imidazolecarboxamide + L-Glutamine <=> D-erythro-1-(Imidazol-4-yl)glycerol 3-phosphate + 1-(5'-Phosphoribosyl)-5-amino-4-imidazolecarboxamide + L-Glutamate (R04558, EC 4.3.2.10). Catalysed by imidazole glycerol-phosphate synthase subunit HisF: CG447_06730; imidazole glycerol-phosphate synthase subunit HisH: hisH (CG447_06740).
6. D-erythro-1-(Imidazol-4-yl)glycerol 3-phosphate => 3-(Imidazol-4-yl)-2-oxopropyl phosphate. D-erythro-1-(Imidazol-4-yl)glycerol 3-phosphate <=> 3-(Imidazol-4-yl)-2-oxopropyl phosphate + H2O (R03457, EC 4.2.1.19). Catalysed by imidazoleglycerol-phosphate dehydratase: CG447_06745.
7. 3-(Imidazol-4-yl)-2-oxopropyl phosphate => L-Histidinol phosphate. L-Histidinol phosphate + 2-Oxoglutarate <=> 3-(Imidazol-4-yl)-2-oxopropyl phosphate + L-Glutamate (R03243, EC 2.6.1.9). Catalysed by histidinol-phosphate aminotransferase: CG447_06750.
8. L-Histidinol phosphate => L-Histidinol. L-Histidinol phosphate + H2O <=> L-Histidinol + Orthophosphate (R03013, EC 3.1.3.15). Catalysed by histidinol-phosphatase (PHP family): CG447_06720.
9. L-Histidinol => L-Histidinal. L-Histidinol + NAD+ <=> L-Histidinal + NADH + H+ (R03012, EC 1.1.1.23). Catalysed by histidinol dehydrogenase: hisD (CG447_06755).
10. L-Histidinal => L-Histidine. L-Histidinal + H2O + NAD+ <=> L-Histidine + NADH + H+ (R01163, EC 1.1.1.23). Catalysed by histidinol dehydrogenase: hisD.

## Glycolysis, core module involving three-carbon compounds (module M00002, complete in this genome)
1. Glycerone phosphate <=> D-Glyceraldehyde 3-phosphate. D-Glyceraldehyde 3-phosphate <=> Glycerone phosphate (R01015, EC 5.3.1.1). Catalysed by triosephosphate isomerase (TIM): CG447_13125.
2. D-Glyceraldehyde 3-phosphate <=> 3-Phospho-D-glyceroyl phosphate. D-Glyceraldehyde 3-phosphate + Orthophosphate + NAD+ <=> 3-Phospho-D-glyceroyl phosphate + NADH + H+ (R01061, EC 1.2.1.12). Catalysed by glyceraldehyde 3-phosphate dehydrogenase (phosphorylating): gap (CG447_13020).
3. 3-Phospho-D-glyceroyl phosphate <=> 3-Phospho-D-glycerate. ATP + 3-Phospho-D-glycerate <=> ADP + 3-Phospho-D-glyceroyl phosphate (R01512, EC 2.7.2.3). Catalysed by phosphoglycerate kinase: pgk (CG447_13120).
4. 3-Phospho-D-glycerate <=> 2-Phospho-D-glycerate. 2-Phospho-D-glycerate <=> 3-Phospho-D-glycerate (R01518, EC 5.4.2.11, 5.4.2.12). Catalysed by 2,3-bisphosphoglycerate-dependent phosphoglycerate mutase: CG447_08540; 2,3-bisphosphoglycerate-independent phosphoglycerate mutase: CG447_13130.
5. 2-Phospho-D-glycerate <=> Phosphoenolpyruvate. 2-Phospho-D-glycerate <=> Phosphoenolpyruvate + H2O (R00658, EC 4.2.1.11). Catalysed by enolase 1/2/3: CG447_12680.
6. Phosphoenolpyruvate => Pyruvate. ATP + Pyruvate <=> ADP + Phosphoenolpyruvate (R00200, EC 2.7.1.40). Catalysed by pyruvate kinase: pyk (CG447_13140).

## Threonine biosynthesis, aspartate => homoserine => threonine (module M00018, complete in this genome)
1. L-Aspartate => 4-Phospho-L-aspartate. Reaction R00480 (CG447_02560), as in step 1 of module M00527.
2. 4-Phospho-L-aspartate => L-Aspartate 4-semialdehyde. Reaction R02291 (asd), as in step 2 of module M00527.
3. L-Aspartate 4-semialdehyde => L-Homoserine. L-Homoserine + NAD+ <=> L-Aspartate 4-semialdehyde + NADH + H+ (R01773, EC 1.1.1.3). Catalysed by homoserine dehydrogenase: CG447_02570. Alternatively: L-Homoserine + NADP+ <=> L-Aspartate 4-semialdehyde + NADPH + H+ (R01775, EC 1.1.1.3). Catalysed by homoserine dehydrogenase: CG447_02570.
4. L-Homoserine => O-Phospho-L-homoserine. ATP + L-Homoserine <=> ADP + O-Phospho-L-homoserine (R01771, EC 2.7.1.39). Catalysed by homoserine kinase: CG447_02565.
5. O-Phospho-L-homoserine => L-Threonine. O-Phospho-L-homoserine + H2O <=> L-Threonine + Orthophosphate (R01466, EC 4.2.3.1). Catalysed by threonine synthase: CG447_01035.

## Ornithine biosynthesis, glutamate => ornithine (module M00028, complete in this genome)
1. L-Glutamate => N-Acetyl-L-glutamate. Acetyl-CoA + L-Glutamate <=> CoA + N-Acetyl-L-glutamate (R00259, EC 2.3.1.1). Catalysed by glutamate N-acetyltransferase / amino-acid N-acetyltransferase: CG447_08610.
2. N-Acetyl-L-glutamate => N-Acetyl-L-glutamate 5-phosphate. ATP + N-Acetyl-L-glutamate <=> ADP + N-Acetyl-L-glutamate 5-phosphate (R02649, EC 2.7.2.8). Catalysed by acetylglutamate kinase: argB (CG447_08605).
3. N-Acetyl-L-glutamate 5-phosphate => N-Acetyl-L-glutamate 5-semialdehyde. N-Acetyl-L-glutamate 5-semialdehyde + Orthophosphate + NADP+ <=> N-Acetyl-L-glutamate 5-phosphate + NADPH + H+ (R03443, EC 1.2.1.38). Catalysed by N-acetyl-gamma-glutamyl-phosphate reductase: argC (CG447_08615).
4. N-Acetyl-L-glutamate 5-semialdehyde => N-Acetylornithine. N-Acetylornithine + 2-Oxoglutarate <=> N-Acetyl-L-glutamate 5-semialdehyde + L-Glutamate (R02283, EC 2.6.1.11). Catalysed by acetylornithine/N-succinyldiaminopimelate aminotransferase: CG447_08600.
5. N-Acetylornithine => L-Ornithine. N-Acetylornithine + L-Glutamate <=> L-Ornithine + N-Acetyl-L-glutamate (R02282, EC 2.3.1.35). Catalysed by glutamate N-acetyltransferase / amino-acid N-acetyltransferase: CG447_08610.

## Proline biosynthesis, glutamate => proline (module M00015, complete in this genome)
1. L-Glutamate => L-Glutamyl 5-phosphate. ATP + L-Glutamate <=> ADP + L-Glutamyl 5-phosphate (R00239, EC 2.7.2.11). Catalysed by glutamate 5-kinase: proB (CG447_01850).
2. L-Glutamyl 5-phosphate => L-Glutamate 5-semialdehyde. L-Glutamate 5-semialdehyde + Orthophosphate + NADP+ <=> L-Glutamyl 5-phosphate + NADPH + H+ (R03313, EC 1.2.1.41). Catalysed by glutamate-5-semialdehyde dehydrogenase: CG447_01855.
3. L-Glutamate 5-semialdehyde => (S)-1-Pyrroline-5-carboxylate. L-Glutamate 5-semialdehyde <=> (S)-1-Pyrroline-5-carboxylate + H2O (R03314). Non-enzymatic.
4. (S)-1-Pyrroline-5-carboxylate => L-Proline. L-Proline + NADP+ <=> (S)-1-Pyrroline-5-carboxylate + NADPH + H+ (R01251, EC 1.5.1.2). Catalysed by pyrroline-5-carboxylate reductase: proC (CG447_01845).

## Arginine biosynthesis, ornithine => arginine (module M00844, complete in this genome)
1. Carbamoyl phosphate + L-Ornithine => L-Citrulline. Carbamoyl phosphate + L-Ornithine <=> Orthophosphate + L-Citrulline (R01398, EC 2.1.3.3). Catalysed by ornithine carbamoyltransferase: argF (CG447_06265), argF (CG447_08595).
2. L-Citrulline + L-Aspartate => N-(L-Arginino)succinate. ATP + L-Citrulline + L-Aspartate <=> AMP + Diphosphate + N-(L-Arginino)succinate (R01954, EC 6.3.4.5). Catalysed by argininosuccinate synthase: CG447_08625.
3. N-(L-Arginino)succinate => L-Arginine + Fumarate. N-(L-Arginino)succinate <=> Fumarate + L-Arginine (R01086, EC 4.3.2.1). Catalysed by argininosuccinate lyase: argH (CG447_08620).

## Cysteine biosynthesis, serine => cysteine (module M00021, complete in this genome)
1. L-Serine => O-Acetyl-L-serine. L-Serine + Acetyl-CoA <=> O-Acetyl-L-serine + CoA (R00586, EC 2.3.1.30). Catalysed by serine O-acetyltransferase: cysE (CG447_06145).
2. O-Acetyl-L-serine + Hydrogen sulfide => L-Cysteine. O-Acetyl-L-serine + Hydrogen sulfide <=> L-Cysteine + Acetate (R00897, EC 2.5.1.47). Catalysed by cysteine synthase: cysK (CG447_06020), CG447_12025.

## Lysine biosynthesis, succinyl-DAP pathway, aspartate => lysine (module M00016, partly present)
1. L-Aspartate => 4-Phospho-L-aspartate. Reaction R00480 (CG447_02560), as in step 1 of module M00527.
2. 4-Phospho-L-aspartate => L-Aspartate 4-semialdehyde. Reaction R02291 (asd), as in step 2 of module M00527.
3. L-Aspartate 4-semialdehyde => (2S,4S)-4-Hydroxy-2,3,4,5-tetrahydrodipicolinate. Reaction R10147 (CG447_01315), as in step 3 of module M00527.
4. (2S,4S)-4-Hydroxy-2,3,4,5-tetrahydrodipicolinate => 2,3,4,5-Tetrahydrodipicolinate. Reaction R04198 (CG447_01320), as in step 4 of module M00527. Alternatively: Reaction R04199 (CG447_01320), as in step 4 of module M00527.
5. 2,3,4,5-Tetrahydrodipicolinate => N-Succinyl-2-L-amino-6-oxoheptanedioate. Reaction R04365. No gene is listed for this step.
6. N-Succinyl-2-L-amino-6-oxoheptanedioate => N-Succinyl-LL-2,6-diaminoheptanedioate. N-Succinyl-LL-2,6-diaminoheptanedioate + 2-Oxoglutarate <=> N-Succinyl-2-L-amino-6-oxoheptanedioate + L-Glutamate (R04475, EC 2.6.1.17). Catalysed by acetylornithine/N-succinyldiaminopimelate aminotransferase: CG447_08600.
7. N-Succinyl-LL-2,6-diaminoheptanedioate => LL-2,6-Diaminoheptanedioate. N-Succinyl-LL-2,6-diaminoheptanedioate + H2O <=> Succinate + LL-2,6-Diaminoheptanedioate (R02734, EC 3.5.1.18). Catalysed by succinyl-diaminopimelate desuccinylase: CG447_08065.
8. LL-2,6-Diaminoheptanedioate => meso-2,6-Diaminoheptanedioate. Reaction R02735 (CG447_03585), as in step 6 of module M00527.
9. meso-2,6-Diaminoheptanedioate => L-Lysine. Reaction R00451 (CG447_02690), as in step 7 of module M00527.

## Methionine biosynthesis, aspartate => homoserine => methionine (module M00017, partly present)
1. L-Aspartate => 4-Phospho-L-aspartate. Reaction R00480 (CG447_02560), as in step 1 of module M00527.
2. 4-Phospho-L-aspartate => L-Aspartate 4-semialdehyde. Reaction R02291 (asd), as in step 2 of module M00527.
3. L-Aspartate 4-semialdehyde => L-Homoserine. Reaction R01773 (CG447_02570), as in step 3 of module M00018. Alternatively: Reaction R01775 (CG447_02570), as in step 3 of module M00018.
4. L-Homoserine => O-Succinyl-L-homoserine. Succinyl-CoA + L-Homoserine <=> CoA + O-Succinyl-L-homoserine (R01777, EC 2.3.1.46). Catalysed by homoserine O-succinyltransferase/O-acetyltransferase: CG447_11110.
5. O-Succinyl-L-homoserine => L-Cystathionine. Reaction R03260. No gene is listed for this step.
6. From the product of step 3: L-Homoserine => O-Phospho-L-homoserine. Reaction R01771 (CG447_02565), as in step 4 of module M00018.
7. O-Phospho-L-homoserine => L-Cystathionine. Reaction R13363. No gene is listed for this step.
8. L-Cystathionine => L-Homocysteine. L-Cystathionine + H2O <=> L-Homocysteine + Ammonia + Pyruvate (R01286, EC 4.4.1.13). Catalysed by cysteine-S-conjugate beta-lyase: CG447_08025, CG447_12585.
9. L-Homocysteine => L-Methionine. 5-Methyltetrahydrofolate + L-Homocysteine <=> Tetrahydrofolate + L-Methionine (R00946, EC 2.1.1.13). Catalysed by 5-methyltetrahydrofolate--homocysteine methyltransferase: CG447_10185; methionine synthase / methylenetetrahydrofolate reductase (NADH): CG447_05865.

## Shikimate pathway, phosphoenolpyruvate + erythrose-4P => chorismate (module M00022, partly present)
1. Phosphoenolpyruvate + D-Erythrose 4-phosphate => 2-Dehydro-3-deoxy-D-arabino-heptonate 7-phosphate. Phosphoenolpyruvate + D-Erythrose 4-phosphate + H2O <=> 2-Dehydro-3-deoxy-D-arabino-heptonate 7-phosphate + Orthophosphate (R01826, EC 2.5.1.54). Catalysed by 3-deoxy-7-phosphoheptulonate synthase: aroF (CG447_03750), aroF (CG447_07950).
2. 2-Dehydro-3-deoxy-D-arabino-heptonate 7-phosphate => 3-Dehydroquinate. 2-Dehydro-3-deoxy-D-arabino-heptonate 7-phosphate <=> 3-Dehydroquinate + Orthophosphate (R03083, EC 4.2.3.4). Catalysed by 3-dehydroquinate synthase: aroB (CG447_07970).
3. 3-Dehydroquinate => 3-Dehydroshikimate. 3-Dehydroquinate <=> 3-Dehydroshikimate + H2O (R03084, EC 4.2.1.10). Catalysed by 3-dehydroquinate dehydratase I: aroD (CG447_07800); 3-dehydroquinate dehydratase II: CG447_07955.
4. 3-Dehydroshikimate => Shikimate. Reaction R02413. No gene is listed for this step.
5. Shikimate => Shikimate 3-phosphate. Reaction R02412. No gene is listed for this step.
6. Shikimate 3-phosphate => 5-O-(1-Carboxyvinyl)-3-phosphoshikimate. Phosphoenolpyruvate + Shikimate 3-phosphate <=> Orthophosphate + 5-O-(1-Carboxyvinyl)-3-phosphoshikimate (R03460, EC 2.5.1.19). Catalysed by 3-phosphoshikimate 1-carboxyvinyltransferase: aroA (CG447_07945).
7. 5-O-(1-Carboxyvinyl)-3-phosphoshikimate => Chorismate. 5-O-(1-Carboxyvinyl)-3-phosphoshikimate <=> Chorismate + Orthophosphate (R01714, EC 4.2.3.5). Catalysed by chorismate synthase: CG447_07965.

## Pentose phosphate pathway, non-oxidative phase, fructose-6P => ribose-5P (module M00007, partly present)
1. D-Fructose 6-phosphate + D-Glyceraldehyde 3-phosphate <=> D-Erythrose 4-phosphate + D-Xylulose 5-phosphate (R01067, EC 2.2.1.1). Catalysed by transketolase: CG447_08030, CG447_08035.
2. D-Erythrose 4-phosphate + D-Fructose 6-phosphate <=> Sedoheptulose 7-phosphate + D-Glyceraldehyde 3-phosphate. Reaction R08575. No gene is listed for this step.
3. Sedoheptulose 7-phosphate + D-Glyceraldehyde 3-phosphate <=> D-Ribose 5-phosphate + D-Xylulose 5-phosphate (R01641, EC 2.2.1.1). Catalysed by transketolase: CG447_08030, CG447_08035.
4. D-Xylulose 5-phosphate <=> D-Ribulose 5-phosphate. D-Ribulose 5-phosphate <=> D-Xylulose 5-phosphate (R01529, EC 5.1.3.1). Catalysed by ribulose-phosphate 3-epimerase: rpe (CG447_09825).
5. D-Ribulose 5-phosphate <=> D-Ribose 5-phosphate. D-Ribose 5-phosphate <=> D-Ribulose 5-phosphate (R01056, EC 5.3.1.6). Catalysed by ribose 5-phosphate isomerase B: rpiB (CG447_12505).

## Phenylalanine biosynthesis, chorismate => phenylpyruvate => phenylalanine (module M00024, partly present)
1. Chorismate <=> Prephenate (R01715, EC 5.4.99.5). Catalysed by chorismate mutase: CG447_02575; chorismate mutase / prephenate dehydratase: CG447_07975.
2. Prephenate => Phenylpyruvate. Prephenate <=> Phenylpyruvate + H2O + CO2 (R01373, EC 4.2.1.51). Catalysed by chorismate mutase / prephenate dehydratase: CG447_07975.
3. Phenylpyruvate => L-Phenylalanine. L-Phenylalanine + 2-Oxoglutarate <=> Phenylpyruvate + L-Glutamate (R00694, EC 2.6.1.1, 2.6.1.9). Catalysed by histidinol-phosphate aminotransferase: CG447_06750; aspartate aminotransferase: CG447_07695.

## Tyrosine biosynthesis, chorismate => HPP => tyrosine (module M00025, partly present)
1. Chorismate => Prephenate. Reaction R01715 (CG447_02575, CG447_07975), as in step 1 of module M00024.
2. Prephenate => 3-(4-Hydroxyphenyl)pyruvate. Prephenate + NAD+ <=> 3-(4-Hydroxyphenyl)pyruvate + CO2 + NADH + H+ (R01728, EC 1.3.1.12). Catalysed by prephenate dehydrogenase: CG447_07940.
3. 3-(4-Hydroxyphenyl)pyruvate => L-Tyrosine. L-Tyrosine + 2-Oxoglutarate <=> 3-(4-Hydroxyphenyl)pyruvate + L-Glutamate (R00734, EC 2.6.1.1, 2.6.1.9). Catalysed by histidinol-phosphate aminotransferase: CG447_06750; aspartate aminotransferase: CG447_07695.

## Isoleucine biosynthesis, pyruvate => 2-oxobutanoate (module M00535, partly present)
1. Pyruvate => (R)-2-Methylmalate. Reaction R07399. No gene is listed for this step.
2. (R)-2-Methylmalate => 2-Methylmaleate. (R)-2-Methylmalate <=> 2-Methylmaleate + H2O (R03896, EC 4.2.1.35). Catalysed by 3-isopropylmalate/(R)-2-methylmalate dehydratase large subunit: leuC (CG447_12450); 3-isopropylmalate/(R)-2-methylmalate dehydratase small subunit: leuD (CG447_12455).
3. 2-Methylmaleate => D-erythro-3-Methylmalate. 2-Methylmaleate + H2O <=> D-erythro-3-Methylmalate (R03898, EC 4.2.1.35). Catalysed by 3-isopropylmalate/(R)-2-methylmalate dehydratase large subunit: leuC; 3-isopropylmalate/(R)-2-methylmalate dehydratase small subunit: leuD.
4. D-erythro-3-Methylmalate => 2-Oxobutanoate. 2-Oxobutanoate + CO2 + NADH + H+ <=> D-erythro-3-Methylmalate + NAD+ (R00994, EC 1.1.1.85). Catalysed by 3-isopropylmalate dehydrogenase: leuB (CG447_12460).

## Cysteine biosynthesis, methionine => cysteine (module M00609, partly present)
1. L-Methionine => S-Adenosyl-L-methionine. Orthophosphate + Diphosphate + S-Adenosyl-L-methionine <=> ATP + L-Methionine + H2O (R00177, EC 2.5.1.6). Catalysed by S-adenosylmethionine synthetase: CG447_06175.
2. S-Adenosyl-L-methionine => S-Adenosyl-L-homocysteine. Reaction R10404. No gene is listed for this step.
3. S-Adenosyl-L-homocysteine => S-Ribosyl-L-homocysteine. S-Adenosyl-L-homocysteine + H2O <=> S-Ribosyl-L-homocysteine + Adenine (R00194, EC 3.2.2.9). Catalysed by adenosylhomocysteine nucleosidase: CG447_09800.
4. S-Ribosyl-L-homocysteine => L-Homocysteine. S-Ribosyl-L-homocysteine <=> (S)-4,5-Dihydroxypentane-2,3-dione + L-Homocysteine (R01291, EC 4.4.1.21). Catalysed by S-ribosylhomocysteine lyase: CG447_13135.
5. L-Homocysteine => L-Cystathionine. Reaction R10305. No gene is listed for this step.
6. L-Cystathionine => L-Cysteine. Reaction R01001. No gene is listed for this step.

## Serine biosynthesis, glycerate-3P => serine (module M00020, partly present)
1. 3-Phospho-D-glycerate <=> 3-Phosphonooxypyruvate. 3-Phospho-D-glycerate + NAD+ <=> 3-Phosphonooxypyruvate + NADH + H+ (R01513, EC 1.1.1.95). Catalysed by D-3-phosphoglycerate dehydrogenase / 2-oxoglutarate reductase: CG447_06520.
2. 3-Phosphonooxypyruvate <=> O-Phospho-L-serine. O-Phospho-L-serine + 2-Oxoglutarate <=> 3-Phosphonooxypyruvate + L-Glutamate (R04173, EC 2.6.1.52). Catalysed by phosphoserine aminotransferase: CG447_06515.
3. O-Phospho-L-serine => L-Serine. Reaction R00582. No gene is listed for this step.

## Formaldehyde assimilation, ribulose monophosphate pathway (module M00345, partly present)
1. D-Ribulose 5-phosphate + Formaldehyde <=> D-arabino-Hex-3-ulose 6-phosphate. Reaction R05338. No gene is listed for this step.
2. D-arabino-Hex-3-ulose 6-phosphate <=> D-Fructose 6-phosphate. Reaction R05339. No gene is listed for this step.
3. D-Fructose 6-phosphate <=> D-Fructose 1,6-bisphosphate. ATP + D-Fructose 6-phosphate <=> ADP + D-Fructose 1,6-bisphosphate (R00756, EC 2.7.1.11). Catalysed by 6-phosphofructokinase 1: pfkA (CG447_01140); ATP-dependent phosphofructokinase / diphosphate-dependent phosphofructokinase: CG447_00665, CG447_00670, CG447_05920.
4. D-Fructose 1,6-bisphosphate <=> D-Glyceraldehyde 3-phosphate. D-Fructose 1,6-bisphosphate <=> Glycerone phosphate + D-Glyceraldehyde 3-phosphate (R01068, EC 4.1.2.13). Catalysed by fructose-bisphosphate aldolase, class II: fba (CG447_11030).

## Citrate cycle, first carbon oxidation, oxaloacetate => 2-oxoglutarate (module M00010, partly present)
1. Oxaloacetate + Acetyl-CoA => Citrate. Citrate + CoA <=> Acetyl-CoA + H2O + Oxaloacetate (R00351, EC 2.3.3.5). Catalysed by 2-methylcitrate synthase: CG447_13010.
2. Citrate => Isocitrate. Reaction R01325 then R01900 or R01324. No gene is listed for this step.
3. Isocitrate => 2-Oxoglutarate. Isocitrate + NADP+ <=> Oxalosuccinate + NADPH + H+ (R01899, EC 1.1.1.42). Catalysed by isocitrate dehydrogenase: CG447_07690. Then: Oxalosuccinate <=> 2-Oxoglutarate + CO2 (R00268, EC 1.1.1.42). Catalysed by isocitrate dehydrogenase: CG447_07690. Alternatively: Isocitrate + NADP+ <=> 2-Oxoglutarate + CO2 + NADPH + H+ (R00267, EC 1.1.1.42). Catalysed by isocitrate dehydrogenase: CG447_07690.

## Further reactions
* L-Threonine => 2-Oxobutanoate. L-Threonine <=> 2-Oxobutanoate + Ammonia (R00996, EC 4.3.1.19). Catalysed by threonine dehydratase: CG447_06315.
* L-Arogenate => L-Phenylalanine. L-Arogenate <=> L-Phenylalanine + H2O + CO2 (R00691, EC 4.2.1.51). Catalysed by chorismate mutase / prephenate dehydratase: CG447_07975.
* D-Ribose 5-phosphate => 5-Phospho-alpha-D-ribose 1-diphosphate. ATP + D-Ribose 5-phosphate <=> AMP + 5-Phospho-alpha-D-ribose 1-diphosphate (R01049, EC 2.7.6.1). Catalysed by ribose-phosphate pyrophosphokinase: CG447_05990.
* 3-Methyl-2-oxobutanoic acid => alpha-Isopropylmalate. alpha-Isopropylmalate + CoA <=> Acetyl-CoA + 3-Methyl-2-oxobutanoic acid + H2O (R01213, EC 2.3.3.13). Catalysed by 2-isopropylmalate synthase: CG447_12445.
* alpha-Isopropylmalate => (2R,3S)-3-Isopropylmalate. (2R,3S)-3-Isopropylmalate <=> alpha-Isopropylmalate (R10170, EC 4.2.1.33). Catalysed by 3-isopropylmalate/(R)-2-methylmalate dehydratase large subunit: leuC; 3-isopropylmalate/(R)-2-methylmalate dehydratase small subunit: leuD.
* (2R,3S)-3-Isopropylmalate => 4-Methyl-2-oxopentanoate. (2R,3S)-3-Isopropylmalate + NAD+ <=> 4-Methyl-2-oxopentanoate + CO2 + NADH + H+ (R10052, EC 1.1.1.85). Catalysed by 3-isopropylmalate dehydrogenase: leuB.
* L-Aspartate <=> Oxaloacetate. L-Aspartate + 2-Oxoglutarate <=> Oxaloacetate + L-Glutamate (R00355, EC 2.6.1.1). Catalysed by aspartate aminotransferase: CG447_07695.
* L-Aspartate => L-Asparagine. ATP + L-Aspartate + Ammonia <=> AMP + Diphosphate + L-Asparagine (R00483, EC 6.3.1.1). Catalysed by aspartate--ammonia ligase: CG447_10680.
* L-Aspartate => L-Asparagine. ATP + L-Aspartate + L-Glutamine + H2O <=> AMP + Diphosphate + L-Asparagine + L-Glutamate (R00578, EC 6.3.5.4). Catalysed by asparagine synthase (glutamine-hydrolysing): CG447_04435.
* L-Glutamate => L-Glutamine. ATP + L-Glutamate + Ammonia <=> ADP + Orthophosphate + L-Glutamine (R00253, EC 6.3.1.2). Catalysed by glutamine synthetase: CG447_00620, CG447_00625.
* L-Glutamine => L-Glutamate. 2 L-Glutamate + NADP+ <=> L-Glutamine + 2-Oxoglutarate + NADPH + H+ (R00114, EC 1.4.1.13). Catalysed by glutamate synthase (NADPH) small chain: CG447_02730, CG447_10435, gltA (CG447_14170).
* L-Threonine <=> Glycine. L-Threonine <=> Glycine + Acetaldehyde (R00751, EC 4.1.2.48). Catalysed by threonine aldolase: CG447_07535.
* L-Serine => Pyruvate. L-Serine <=> Pyruvate + Ammonia (R00220, EC 4.3.1.17, 4.3.1.19). Catalysed by L-serine dehydratase: sdaAA (CG447_08770), sdaAB (CG447_08775); threonine dehydratase: CG447_06315.
* (S)-1-Pyrroline-5-carboxylate => L-Proline. L-Proline + NAD+ <=> (S)-1-Pyrroline-5-carboxylate + NADH + H+ (R01248, EC 1.5.1.2). Catalysed by pyrroline-5-carboxylate reductase: proC.
* O-Phospho-L-serine => L-Cysteine. O-Phospho-L-serine + Hydrogen sulfide <=> L-Cysteine + Orthophosphate (R07274, EC 2.5.1.47). Catalysed by cysteine synthase: cysK, CG447_12025.
* L-Histidinol => L-Histidine. L-Histidinol + 2 NAD+ + H2O <=> L-Histidine + 2 NADH + 2 H+ (R01158, EC 1.1.1.23). Catalysed by histidinol dehydrogenase: hisD.
* L-Leucine <=> 4-Methyl-2-oxopentanoate. L-Leucine + 2-Oxoglutarate <=> 4-Methyl-2-oxopentanoate + L-Glutamate (R01090, EC 2.6.1.42). Catalysed by branched-chain amino acid aminotransferase: CG447_08665.

## Modules complete in this genome
* Lysine biosynthesis, DAP aminotransferase pathway, aspartate => lysine (M00527)
* Valine/isoleucine biosynthesis, pyruvate => valine / 2-oxobutanoate => isoleucine (M00019)
* Cysteine biosynthesis, serine => cysteine (M00021)
* Histidine biosynthesis, PRPP => histidine (M00026)
* Ornithine biosynthesis, glutamate => ornithine (M00028)
* Glycolysis, core module involving three-carbon compounds (M00002)
* PRPP biosynthesis, ribose-5P => PRPP (M00005)
* Proline biosynthesis, glutamate => proline (M00015)
* Threonine biosynthesis, aspartate => homoserine => threonine (M00018)
* Isoleucine biosynthesis, threonine => 2-oxobutanoate => isoleucine (M00570)
* Leucine biosynthesis, 2-oxoisovalerate => 2-oxoisocaproate (M00432)
* Arginine biosynthesis, ornithine => arginine (M00844)
